One subsystem of The Consensus Genome-Scale Metabolic Model of Yeast (SysBioChalmers/overflow), a genome-scale metabolic model of Saccharomyces cerevisiae S288C: 19 reactions and 9 genes.

1. 4-hydroxy-L-threonine synthase, EC 4.2.3.1
   0.00391299 prot_P16120 + 4-(phosphonooxy)-L-threonine + H2O => 4-hydroxy-L-threonine + phosphate  (cytoplasm)
   Genes: THR4
   Evidence: PMID 8082795
   KEGG R05086; MetaNetX MNXR95024

2. pyridoxal oxidase, EC 1.4.3.5
   10.6778 prot_P38075 + ammonium + 2 H2O + 0.5 oxygen + pyridoxal => 2 hydrogen peroxide + pyridoxamine  (cytoplasm)
   Genes: PDX3
   MetaNetX MNXR103365

3. pyridoxamine kinase
   0.0773556 prot_P53727 + ATP + pyridoxamine => ADP + H+ + pyridoxamine 5'-phosphate  (cytoplasm)
   Genes: BUD17
   KEGG R02493; MetaNetX MNXR103357

4. pyridoxamine 5'-phosphate oxidase, EC 1.4.3.5
   72.5674 prot_P38075 + H2O + oxygen + pyridoxamine 5'-phosphate => ammonium + hydrogen peroxide + pyridoxal 5'-phosphate  (cytoplasm)
   Genes: PDX3
   KEGG R00277; MetaNetX MNXR103355

5. D-ribose 5-phosphate,D-glyceraldehyde 3-phosphate pyridoxal 5-phosphate-lyase (glutamine-hydrolyzing) (reversible), EC 4.3.3.6, 3.5.1.2
   0.00111716 prot_P43544 + H+ + 3 H2O + L-glutamate + phosphate + pyridoxal 5'-phosphate => glyceraldehyde 3-phosphate + L-glutamine + aldehydo-D-ribose 5-phosphate  (cytoplasm)
   Genes: SNO3
   KEGG R10089; MetaNetX MNXR140225
   Note: added after new annotation (PR #142) | MetaNetX ID curated (PR #220)

6. D-ribose 5-phosphate,D-glyceraldehyde 3-phosphate pyridoxal 5-phosphate-lyase (glutamine-hydrolyzing), EC 4.3.3.6, 3.5.1.2
   0.00111716 prot_P43544 + glyceraldehyde 3-phosphate + L-glutamine + aldehydo-D-ribose 5-phosphate => H+ + 3 H2O + L-glutamate + phosphate + pyridoxal 5'-phosphate  (cytoplasm)
   Genes: SNO3
   KEGG R10089; MetaNetX MNXR140225
   Note: added after new annotation (PR #142) | MetaNetX ID curated (PR #220)

7. D-ribose 5-phosphate,D-glyceraldehyde 3-phosphate pyridoxal 5-phosphate-lyase (glutamine-hydrolyzing) (reversible), EC 4.3.3.6, 3.5.1.2
   0.00112053 prot_P53823 + H+ + 3 H2O + L-glutamate + phosphate + pyridoxal 5'-phosphate => glyceraldehyde 3-phosphate + L-glutamine + aldehydo-D-ribose 5-phosphate  (cytoplasm)
   Genes: SNO2
   KEGG R10089; MetaNetX MNXR140225
   Note: added after new annotation (PR #142) | MetaNetX ID curated (PR #220)

8. D-ribose 5-phosphate,D-glyceraldehyde 3-phosphate pyridoxal 5-phosphate-lyase (glutamine-hydrolyzing), EC 4.3.3.6, 3.5.1.2
   0.00112053 prot_P53823 + glyceraldehyde 3-phosphate + L-glutamine + aldehydo-D-ribose 5-phosphate => H+ + 3 H2O + L-glutamate + phosphate + pyridoxal 5'-phosphate  (cytoplasm)
   Genes: SNO2
   KEGG R10089; MetaNetX MNXR140225
   Note: added after new annotation (PR #142) | MetaNetX ID curated (PR #220)

9. D-ribulose 5-phosphate,D-glyceraldehyde 3-phosphate pyridoxal 5-phosphate-lyase (reversible), EC 4.3.3.6, 3.5.1.2
   70.0328 prot_P43545 + H+ + 3 H2O + L-glutamate + phosphate + pyridoxal 5'-phosphate => D-ribulose 5-phosphate + glyceraldehyde 3-phosphate + L-glutamine  (cytoplasm)
   Genes: SNZ3
   KEGG R07456; MetaNetX MNXR103369
   Note: added after new annotation (PR #142)

10. D-ribulose 5-phosphate,D-glyceraldehyde 3-phosphate pyridoxal 5-phosphate-lyase, EC 4.3.3.6, 3.5.1.2
   70.0328 prot_P43545 + D-ribulose 5-phosphate + glyceraldehyde 3-phosphate + L-glutamine => H+ + 3 H2O + L-glutamate + phosphate + pyridoxal 5'-phosphate  (cytoplasm)
   Genes: SNZ3
   KEGG R07456; MetaNetX MNXR103369
   Note: added after new annotation (PR #142)

11. D-ribulose 5-phosphate,D-glyceraldehyde 3-phosphate pyridoxal 5-phosphate-lyase (reversible), EC 4.3.3.6, 3.5.1.2
   70.0634 prot_P53824 + H+ + 3 H2O + L-glutamate + phosphate + pyridoxal 5'-phosphate => D-ribulose 5-phosphate + glyceraldehyde 3-phosphate + L-glutamine  (cytoplasm)
   Genes: SNZ2
   KEGG R07456; MetaNetX MNXR103369
   Note: added after new annotation (PR #142)

12. D-ribulose 5-phosphate,D-glyceraldehyde 3-phosphate pyridoxal 5-phosphate-lyase, EC 4.3.3.6, 3.5.1.2
   70.0634 prot_P53824 + D-ribulose 5-phosphate + glyceraldehyde 3-phosphate + L-glutamine => H+ + 3 H2O + L-glutamate + phosphate + pyridoxal 5'-phosphate  (cytoplasm)
   Genes: SNZ2
   KEGG R07456; MetaNetX MNXR103369
   Note: added after new annotation (PR #142)

13. pyridoxamine phosphatase
   11.2757 prot_standard + H2O + pyridoxamine 5'-phosphate => phosphate + pyridoxamine  (cytoplasm)
   KEGG R02494; MetaNetX MNXR100763

14. pyridoxine 5'-phosphate oxidase, EC 1.4.3.5
   10.6778 prot_P38075 + oxygen + pyridoxine 5'-phosphate => hydrogen peroxide + pyridoxal 5'-phosphate  (cytoplasm)
   Genes: PDX3
   KEGG R00278; MetaNetX MNXR102438
   Note: rxnDirection curated (PR #227)

15. pyridoxine oxidase, EC 1.4.3.5
   10.6778 prot_P38075 + oxygen + pyridoxine => hydrogen peroxide + pyridoxal  (cytoplasm)
   Genes: PDX3
   KEGG R01711; MetaNetX MNXR103363

16. pyridoxal kinase
   0.0749936 prot_P53727 + ATP + pyridoxal => ADP + H+ + pyridoxal 5'-phosphate  (cytoplasm)
   Genes: BUD17
   KEGG R00174; MetaNetX MNXR103361

17. Pyridoxine:NADP+ 4-oxidoreductase (reversible), EC 1.1.1.65
   7.09903 prot_Q06494 + H+ + NADPH + pyridoxal => NADP(+) + pyridoxine  (cytoplasm)
   Genes: YPR127W
   KEGG R01708; MetaNetX MNXR103366
   Note: added after new annotation (PR #142)

18. Pyridoxine:NADP+ 4-oxidoreductase, EC 1.1.1.65
   28.427 prot_Q06494 + NADP(+) + pyridoxine => H+ + NADPH + pyridoxal  (cytoplasm)
   Genes: YPR127W
   KEGG R01708; MetaNetX MNXR103366
   Note: added after new annotation (PR #142)

19. pyridoxine kinase, EC 2.7.1.35
   0.0809631 prot_P39988 + ATP + pyridoxine => ADP + H+ + pyridoxine 5'-phosphate  (cytoplasm)
   Genes: BUD16
   KEGG R01909; MetaNetX MNXR103362

Genes: THR4, PDX3, BUD17, BUD16, SNO3, SNO2, SNZ3, SNZ2, YPR127W

Subsystem: Vitamin b6 metabolism